adeninyl adenosylcobamide biosynthesis from adenosylcobinamide-GDP in Dyadobacter sp. SG02
Subsystem of Dyadobacter_sp_SG02 (AuReMe/HoloInteract), a genome-scale metabolic model of Dyadobacter sp. SG02. It holds 3 reactions and 3 genes.

1. nicotinate-nucleotide--dimethylbenzimidazole phosphoribosyltransferase
   β-nicotinate D-ribonucleotide + adenine => nicotinate + adenine ribotide phosphate + H+  (cytosol)
   Genes: BMW93_RS00110

2. adenosylcobinamide-GDP ribazoletransferase
   adenosylcobinamide-GDP + adenine ribotide phosphate => Coα-[α-(adenin-9-yl)]-Coβ-adenosylcobamide 5'-phosphate + GMP + H+  (cytosol)
   Genes: BMW93_RS00105

3. alpha-ribazole phosphatase family protein
   Coα-[α-(adenin-9-yl)]-Coβ-adenosylcobamide 5'-phosphate + H2O => Coα-[α-(adenin-7-yl)]-Coβ-adenosylcobamide + phosphate  (cytosol)
   Genes: BMW93_RS00100

Genes: BMW93_RS00110, BMW93_RS00105, BMW93_RS00100